filtered-Reactions.tbl (DriesClose/Validation-PaRMMoSaHN): EXC-STARCH-N27
Organism: an organism or community that the file does not name
8 reactions and 22 genes.

reaction | equation | compartment | EC | gene rule | PMID
ATP phosphohydrolase (protein-secreting) | H2O + ATP => Phosphate + H+ + ADP | cytosol | 7.1.2.2, 3.6.3.14 | (MAHDIM_10025 and MAHDIM_10035) or MAHDIM_01930 or MAHDIM_01935 or MAHDIM_02195 or MAHDIM_02200 or MAHDIM_04295 or MAHDIM_04320 or MAHDIM_05785 or MAHDIM_05940 or MAHDIM_07255 or MAHDIM_07260 or MAHDIM_09680 or MAHDIM_09685 or MAHDIM_10005 or MAHDIM_10190 | -
ATP phosphohydrolase (disaccharide-importing) | H2O [cytosol] + ATP [cytosol] + Amylotriose [extracellular space] => Phosphate [cytosol] + H+ [cytosol] + ADP [cytosol] + Amylotriose [cytosol] | several | 3.6.3.18, 7.5.2.2 | MAHDIM_02740 | -
alpha-amylase | Starch <=> Dextrin | cytosol | 3.2.1.1 | MAHDIM_07145 or MAHDIM_08105 or MAHDIM_09450 or MAHDIM_09455 or MAHDIM_09465 | -
alpha or beta glcosidase (acting on maltotridecaose) | 6 H2O + Maltotridecaose-e0 => D-Glucose + 6 Maltose | extracellular space | 3.2.1.1 | MAHDIM_07145 or MAHDIM_08105 or MAHDIM_09450 or MAHDIM_09455 or MAHDIM_09465 | -
Maltose-ABC transport | H2O [cytosol] + ATP [cytosol] + Maltose [extracellular space] => Phosphate [cytosol] + H+ [cytosol] + Maltose [cytosol] + ADP [cytosol] | several | 3.6.3.18, 3.6.3.19, 3.A.1.1.- | MAHDIM_02740 | -
alpha or beta glcosidase (acting on maltooctaose) | 3 H2O + Maltooctaose-e0 => 4 Maltose | extracellular space | 3.2.1.1 | MAHDIM_07145 or MAHDIM_08105 or MAHDIM_09450 or MAHDIM_09455 or MAHDIM_09465 | -
alpha or beta glcosidase (acting on maltohexose) | 2 H2O + Maltohexaose-e0 => 3 Maltose | extracellular space | 3.2.1.1 | MAHDIM_07145 or MAHDIM_08105 or MAHDIM_09450 or MAHDIM_09455 or MAHDIM_09465 | -
alpha or beta glcosidase (acting on maltoundecaose) | 5 H2O + Maltoundecaose-e0 => D-Glucose + 5 Maltose | extracellular space | 3.2.1.1 | MAHDIM_07145 or MAHDIM_08105 or MAHDIM_09450 or MAHDIM_09455 or MAHDIM_09465 | -